One subsystem of Path2Models BMID000000140524, a genome-scale metabolic model of Chitinophaga pinensis (strain ATCC 43595 / DSM 2588 / NCIB 11800 / UQM 2034): 1 reaction and 1 gene.
The model assigns no subsystems; reactions are grouped by the KEGG pathway of their KEGG reaction, so a group may be only a fragment of its pathway. Arrows are two-way because the pipeline did not curate directions.

1. R07687, EC 1.14.-.-
   2 H(+) + dioxygen + acene + 2 e(-) <-> Anthracene-9,10-dihydrodiol  (intracellular)
   Genes: Cpin_5300

Subsystem: Polycyclic aromatic hydrocarbon degradation